Glycerophospholipid metabolism in Bifidobacteriaceae bacterium NR016
Subsystem of 2026093.4 (emmamglass/bacterialvaginosis_interactions), a genome-scale metabolic model of Bifidobacteriaceae bacterium NR016. It holds 8 reactions and 7 genes.
The model file names no subsystems; reactions are grouped by the subsystem or pathway that their identifiers have in BiGG, VMH, KEGG or MetaCyc, so a group may be only a fragment of its pathway.
The model names genes by KEGG entries, such as gva:HMPREF0424_0805. These are probably homologs, not this organism's own genes.

1. CTP:phosphatidate cytidyltransferase, EC 2.7.7.41
   CTP + 1,2-diacyl-sn-glycerol 3-phosphate ⇌ PPi + CDP-diacylglycerol  (cytosol)
   Genes: gva:HMPREF0424_0805

2. Cdp-Diacylglycerol:Phosphatidylglycerol 3-Phosphatidyltransferase, EC 2.7.8.-
   Phosphatidylglycerol + CDP-diacylglycerol ⇌ Cardiolipin + CMP + H+  (cytosol)
   Genes: gva:HMPREF0424_0802

3. cardiolipin synthase, EC 2.7.8.-
   2 Phosphatidylglycerol ⇌ Glycerol + Cardiolipin  (cytosol)
   Genes: xph:XppCFBP6546_13635

4. CDPdiacylglycerol:sn-glycerol-3-phosphate 3-phosphatidyltransferase, EC 2.7.8.5
   Glycerol-3-phosphate + CDP-diacylglycerol ⇌ Phosphatidylglycerophosphate + CMP + H+  (cytosol)
   Genes: gva:HMPREF0424_0840 or gva:HMPREF0424_1023

5. Phsophatidyl-L-serine carboxy-lyase, EC 4.1.1.65
   ps_BS + H+ ⇌ Phosphatidylethanolamine + CO2  (cytosol)
   Genes: tts:Ththe16_1193

6. 1.1.1.8-RXN, EC 1.1.1.94
   NAD + Glycerol-3-phosphate ⇌ NADH + H+ + Glycerone-phosphate  (cytosol)
   Genes: gva:HMPREF0424_1234

7. Glycerol-3-Phosphate Dehydrogenase (Nad(P)+)-(Nadp), EC 1.1.1.94
   NADP + Glycerol-3-phosphate ⇌ NADPH + H+ + Glycerone-phosphate  (cytosol)
   Genes: gva:HMPREF0424_1234

8. CTP:sn-glycerol-3-phosphate cytidylyltransferase, EC 2.7.7.39
   CTP + Glycerol-3-phosphate ⇌ PPi + CDPglycerol  (cytosol)